One subsystem of blankName (saracardoso/Metabolic_Models), a genome-scale metabolic model of Homo sapiens: 62 reactions and 22 genes.

1. MAR00709, EC 3.1.2.2, 3.1.2.22
   H2O + palmitoyl-CoA => CoA + H+ + palmitate  (peroxisome)
   Genes: ACOT7 or ACOT2 or PPT1 or BAAT or ACOT4 or ACOT1 or ACOT6 or PPT2 or EGFL8
   Evidence: PMID 10092594, 6151837
   KEGG R01274; MetaNetX MNXR99131 Closed in the default model.

2. MAR02172, EC 3.1.2.14, 3.1.2.21
   dodecanoyl-[ACP] + H2O => [ACP] + H+ + lauric acid  (cytosol)
   Genes: OLAH or FASN
   KEGG R04014; MetaNetX MNXR108591

3. MAR02150, EC 2.3.1.85
   [ACP] + acetyl-CoA => acetyl-[ACP] + CoA  (cytosol)
   Genes: FASN
   Evidence: PMID 11750882, 4452359, 6137188, 7567999, 7834997, 8962082
   KEGG R01624; MetaNetX MNXR95376

4. MAR02151, EC 2.3.1.85, 2.3.1.39
   [ACP] + malonyl-CoA => CoA + malonyl-[ACP]  (cytosol)
   Genes: MCAT or FASN
   Evidence: PMID 11750882, 12882974, 4452359, 6137188, 7567999, 7834997, 8962082
   KEGG R01626; MetaNetX MNXR101421

5. 3-Oxoacyl-Acp Synthase, Mitochondrial Polyunsaturated Fatty Acid Biosynthesis, EC 2.3.1.85
   H+ + hexadecanoyl-[ACP] + malonyl-[ACP] => [ACP] + CO2 + 3-Oxostearoyl-ACP  (cytosol)
   Genes: OXSM
   Evidence: PMID 11750882, 4452359, 6137188, 7567999, 7834997, 8962082

6. Fatty Acid Synthase Polyunsaturated Fatty Acid Biosynthesis, EC 2.3.1.85
   H+ + NADPH + 3-Oxostearoyl-ACP => NADP+ + 3-Hydroxystearoyl-ACP  (cytosol)
   Genes: FASN
   Evidence: PMID 11750882, 4452359, 6137188, 7567999, 7834997, 8962082

7. Fatty Acid Synthase Polyunsaturated Fatty Acid Biosynthesis, EC 2.3.1.85
   3-Hydroxystearoyl-ACP => H2O + (2E)-Octadecenoyl-ACP  (cytosol)
   Genes: FASN
   Evidence: PMID 7567999

8. Fatty Acid Synthase Polyunsaturated Fatty Acid Biosynthesis, EC 2.3.1.85
   H+ + NADPH + (2E)-Octadecenoyl-ACP => NADP+ + Stearoyl-ACP  (cytosol)
   Genes: FASN
   Evidence: PMID 7567999

9. Oleoyl-Acp Hydrolase, EC 2.3.1.85
   H2O + Stearoyl-ACP => [ACP] + H+ + stearate  (cytosol)
   Genes: OLAH
   Evidence: PMID 7567999

10. MAR02177, EC 3.1.2.14, 2.3.1.85
   H2O + tetradecanoyl-[ACP] => [ACP] + H+ + myristic acid  (cytosol)
   Genes: OLAH or FASN
   KEGG R08159; MetaNetX MNXR111736

11. MAR02182, EC 3.1.2.14, 2.3.1.85
   H2O + hexadecanoyl-[ACP] => [ACP] + H+ + palmitate  (cytosol)
   Genes: OLAH or FASN
   Evidence: PMID 7567999
   KEGG R01706; MetaNetX MNXR107135, MNXR99097

12. Fas180, EC 2.7.1.91
   3 H+ + malonyl-CoA + 2 NADPH + palmitate => CO2 + CoA + H2O + 2 NADP+ + stearate  (cytosol)
   Evidence: PMID 22041191
   MetaNetX MNXR99402 Closed in the default model.

13. MAR02248, EC 3.1.2.14, 2.3.1.85
   H2O + tridecanoyl-[ACP] => [ACP] + H+ + tridecylic acid  (cytosol)
   Genes: OLAH or FASN

14. MAR02253, EC 3.1.2.14, 2.3.1.85
   H2O + pentadecanoyl-[ACP] => [ACP] + H+ + pentadecylic acid  (cytosol)
   Genes: OLAH or FASN

15. MAR02258, EC 3.1.2.14, 2.3.1.85
   H2O + heptadecanoyl-[ACP] => [ACP] + H+ + margaric acid  (cytosol)
   Genes: OLAH or FASN

16. Fatty Acyl Coenzyme A Desaturase (N-C18:2CoA -> N-C18:3CoA), EC 1.14.19.1
   H+ + linolenoyl-CoA + NADH + O2 => (6Z,9Z,12Z,15Z)-octadecatetraenoyl-CoA + 2 H2O + NAD+  (cytosol)
   Genes: FADS2
   MetaNetX MNXR97241

17. Fatty-Acyl Coenzyme A Elongation (N-C20:4CoA), EC 2.3.1.86
   (6Z,9Z,12Z,15Z)-octadecatetraenoyl-CoA + 5 H+ + malonyl-CoA + 4 NADPH + O2 => (8Z,11Z,14Z,17Z)-eicosatetraenoyl-CoA + CO2 + CoA + 3 H2O + 4 NADP+  (cytosol)
   Genes: ELOVL5 or ELOVL4 or ELOVL6 or ELOVL2
   Evidence: PMID 11138005, 15189125
   MetaNetX MNXR99220 Closed in the default model.

18. Fatty Acyl Coenzyme A Desaturase (N-C20:4CoA -> N-C20:5CoA), EC 1.14.19.1
   (8Z,11Z,14Z,17Z)-eicosatetraenoyl-CoA + H+ + NADH + O2 => (5Z,8Z,11Z,14Z,17Z)-eicosapentaenoyl-CoA + 2 H2O + NAD+  (cytosol)
   Genes: FADS1
   MetaNetX MNXR97251

19. Fatty-Acyl Coenzyme A Elongation (N-C20:5CoA), EC 2.3.1.86
   (5Z,8Z,11Z,14Z,17Z)-eicosapentaenoyl-CoA + 5 H+ + malonyl-CoA + 4 NADPH + O2 => (7Z,10Z,13Z,16Z,19Z)-docosapentaenoyl-CoA + CO2 + CoA + 3 H2O + 4 NADP+  (cytosol)
   Genes: ELOVL5 or ELOVL4 or ELOVL6 or ELOVL2
   Evidence: PMID 11138005, 15189125
   MetaNetX MNXR99224 Closed in the default model.

20. Fatty Acyl Coenzyme A Desaturase (N-C18:2CoA -> N-C18:3CoA), EC 1.14.99.25
   H+ + linoleoyl-CoA + NADH + O2 => gamma-linolenoyl-CoA + 2 H2O + NAD+  (cytosol)
   Genes: FADS2 or FADS1
   MetaNetX MNXR97249

21. Fatty-Acyl Coenzyme A Elongation (N-C18:3CoA), EC 2.3.1.86
   gamma-linolenoyl-CoA + 5 H+ + malonyl-CoA + 4 NADPH + O2 => CO2 + CoA + dihomo-gamma-linolenoyl-CoA + 3 H2O + 4 NADP+  (cytosol)
   Genes: ELOVL5 or ELOVL4 or ELOVL6 or ELOVL2
   Evidence: PMID 11138005, 15189125
   MetaNetX MNXR99218 Closed in the default model.

22. Fatty Acyl Coenzyme A Desaturase (N-C20:3CoA -> N-C20:4CoA), EC 1.14.19.1
   dihomo-gamma-linolenoyl-CoA + H+ + NADH + O2 => arachidonyl-CoA + 2 H2O + NAD+  (cytosol)
   Genes: FADS1
   MetaNetX MNXR97250 Closed in the default model.

23. Fatty-Acyl Coenzyme A Elongation (N-C20:4CoA), EC 2.3.1.86
   arachidonyl-CoA + 5 H+ + malonyl-CoA + 4 NADPH + O2 => (7Z,10Z,13Z,16Z)-docosatetraenoyl-CoA + CO2 + CoA + 3 H2O + 4 NADP+  (cytosol)
   Genes: ELOVL5 or ELOVL4 or ELOVL6 or ELOVL2
   Evidence: PMID 11138005, 15189125
   MetaNetX MNXR99222 Closed in the default model.

24. Fatty Acyl Coenzyme A Desaturase (N-C22:4CoA -> N-C22:5CoA), EC 1.14.19.1
   H+ + NADH + O2 + (7Z,10Z,13Z,16Z)-docosatetraenoyl-CoA => (4Z,7Z,10Z,13Z,16Z)-docosapentaenoyl-CoA + 2 H2O + NAD+  (peroxisome)
   MetaNetX MNXR97252

25. Fatty Acyl Coenzyme A Desaturase (N-C22:5CoA -> N-C22:6CoA), EC 1.14.19.1
   H+ + NADH + O2 + (7Z,10Z,13Z,16Z,19Z)-docosapentaenoyl-CoA => (4Z,7Z,10Z,13Z,16Z,19Z)-docosahexaenoyl-CoA + 2 H2O + NAD+  (peroxisome)
   MetaNetX MNXR97253

26. Fatty Acyl Coenzyme A Synthase (N-C8:0CoA), Lumped Reaction, EC 2.3.1.86
   acetyl-CoA + 9 H+ + 3 malonyl-CoA + 6 NADPH => 3 CO2 + 3 CoA + 3 H2O + 6 NADP+ + octanoyl-CoA  (cytosol)
   Genes: FASN
   Evidence: PMID 11756679, 15507492, 2669958
   MetaNetX MNXR99415

27. Fatty Acyl Coenzyme A Synthase (N-C10:0CoA), EC 2.3.1.86
   3 H+ + malonyl-CoA + 2 NADPH + octanoyl-CoA => CO2 + CoA + decanoyl-CoA + H2O + 2 NADP+  (cytosol)
   Evidence: PMID 11756679, 15507492, 2669958
   MetaNetX MNXR99385 Closed in the default model.

28. Fatty-Acyl Coenzyme A Synthase (N-C12:0CoA), EC 2.3.1.86
   decanoyl-CoA + 3 H+ + malonyl-CoA + 2 NADPH => CO2 + CoA + H2O + lauroyl-CoA + 2 NADP+  (cytosol)
   Evidence: PMID 11756679, 15507492
   MetaNetX MNXR99389 Closed in the default model.

29. Fatty-Acyl Coenzyme A Synthase (N-C14:0CoA), EC 2.3.1.86
   3 H+ + lauroyl-CoA + malonyl-CoA + 2 NADPH => CO2 + CoA + H2O + myristoyl-CoA + 2 NADP+  (cytosol)
   Evidence: PMID 11756679, 15507492, 2669958
   MetaNetX MNXR99393 Closed in the default model.

30. Fatty-Acyl Coenzyme A Synthase (N-C16:0CoA), EC 2.3.1.86
   3 H+ + malonyl-CoA + myristoyl-CoA + 2 NADPH => CO2 + CoA + H2O + 2 NADP+ + palmitoyl-CoA  (cytosol)
   Evidence: PMID 11756679, 15507492, 2669958
   MetaNetX MNXR99399 Closed in the default model.

31. Palmitoyl Coenzyme A Desaturase (N-C16:0CoA -> N-C16:1CoA), EC 1.14.19.1
   H+ + NADH + O2 + palmitoyl-CoA => 2 H2O + NAD+ + palmitoleoyl-CoA  (cytosol)
   Genes: SCD
   Evidence: PMID 14967823
   MetaNetX MNXR97239

32. RE3241C, EC 2.3.1.16
   H+ + malonyl-CoA + palmitoleoyl-CoA => CO2 + CoA + 3-Oxo-Cis-9-Octadecenoyl Coenzyme A  (cytosol)
   Genes: ELOVL5 or ELOVL4 or ELOVL6 or ELOVL2
   Evidence: PMID 10970790
   MetaNetX MNXR103846 Closed in the default model.

33. RE3242C, EC 2.3.1.16
   H+ + NADPH + 3-Oxo-Cis-9-Octadecenoyl Coenzyme A => NADP+ + 3(S)-Hydroxy-Cis-9-Octadecenoyl Coenzyme A  (cytosol)
   Evidence: PMID 10970790
   MetaNetX MNXR103847 Closed in the default model.

34. RE3243C, EC 4.2.1.17
   3(S)-Hydroxy-Cis-9-Octadecenoyl Coenzyme A => H2O + Trans,Cis-2,9-Octadecadienoyl Coenzyme A  (cytosol)
   Evidence: PMID 10970790, 11567032, 2114179
   MetaNetX MNXR103848 Closed in the default model.

35. RE3244C, EC 5.1.99.4
   H+ + NADPH + Trans,Cis-2,9-Octadecadienoyl Coenzyme A => NADP+ + oleoyl-CoA  (cytosol)
   Evidence: PMID 10970790
   MetaNetX MNXR103849 Closed in the default model.

36. Fatty Acyl Coenzyme A Desaturase (N-C18:1CoA -> N-C18:2CoA), EC 1.14.99.25
   H+ + NADH + O2 + oleoyl-CoA => (6Z,9Z)-octadecadienoyl-CoA + 2 H2O + NAD+  (cytosol)
   Genes: FADS2
   MetaNetX MNXR97246 Closed in the default model.

37. Fatty-Acyl Coenzyme A Synthase (N-C18:0CoA), EC 2.3.1.86
   3 H+ + malonyl-CoA + 2 NADPH + palmitoyl-CoA => CO2 + CoA + H2O + 2 NADP+ + stearoyl-CoA  (cytosol)
   Evidence: PMID 11756679, 15507492, 2669958
   MetaNetX MNXR99405 Closed in the default model.

38. Stearoyl Coenzyme A Desaturase (N-C18:0CoA -> N-C18:1CoA), EC 1.14.19.1
   H+ + NADH + O2 + stearoyl-CoA => 2 H2O + NAD+ + oleoyl-CoA  (cytosol)
   Genes: SCD
   Evidence: PMID 14967823
   MetaNetX MNXR97243 Closed in the default model.

39. Stearoyl Coenzyme A Desaturase (N-C18:0CoA -> N-C18:1CoA), EC 1.14.19.1
   H+ + NADH + O2 + stearoyl-CoA => 2 H2O + NAD+ + 11-Octadecenoyl Coenzyme A  (cytosol)
   Genes: SCD
   Evidence: PMID 14967823
   MetaNetX MNXR97244

40. Fatty Acyl Coenzyme A Desaturase (N-C18:1CoA -> N-C18:2CoA), EC 1.14.19.1
   H+ + NADH + O2 + 11-Octadecenoyl Coenzyme A => (6Z,9Z)-octadecadienoyl-CoA + 2 H2O + NAD+  (cytosol)
   Genes: FADS2
   MetaNetX MNXR97247

41. Stearoyl Coenzyme A Desaturase (N-C18:0CoA -> N-C18:1CoA), EC 1.14.19.1
   H+ + NADH + O2 + stearoyl-CoA => (2E)-octadecenoyl-CoA + 2 H2O + NAD+  (cytosol)
   Genes: SCD
   Evidence: PMID 14967823
   MetaNetX MNXR97245 Closed in the default model.

42. Fatty Acyl Coenzyme A Desaturase (N-C18:1CoA -> N-C18:2CoA), EC 1.14.99.25
   (2E)-octadecenoyl-CoA + H+ + NADH + O2 => (6Z,9Z)-octadecadienoyl-CoA + 2 H2O + NAD+  (cytosol)
   Genes: FADS2
   MetaNetX MNXR97248 Closed in the default model.

43. Desaturation of Myristic Acid to 9-Tetradecenoic Acid, EC 1.14.19.1
   H+ + myristoyl-CoA + NADH + O2 => 2 H2O + NAD+ + Tetradecenoyl Coenzyme A (N-C14:1)  (cytosol)
   Genes: FADS2 Closed in the default model.

44. B-Ketoacyl Synthetase (Palmitate, N-C16:0), EC 2.3.1.85
   acetyl-CoA + 20 H+ + 7 malonyl-CoA + 14 NADPH => 7 CO2 + 8 CoA + 6 H2O + 14 NADP+ + palmitate  (cytosol)
   Evidence: PMID 11756679, 15507492, 2669958
   MetaNetX MNXR100924 Closed in the default model.

45. (3R)-3-Hydroxytetradecanoyl-[Acyl-Carrier-Protein]:NADP+ Oxidoreductase Fatty Acid Biosynthesis, EC 2.3.1.85
   HMA + NADP+ => 3-oxotetradecanoyl-[ACP] + H+ + NADPH  (cytosol)
   Genes: FASN
   Evidence: PMID 11750882, 4452359, 6137188, 7567999, 7834997, 8962082

46. RE0569E
   H+ + malonyl-CoA + eicosanoyl-CoA => CO2 + CoA + 3-oxodocosanoyl-CoA  (extracellular)
   Genes: LOXL2
   Evidence: PMID 10479480
   Rhea 35328, 35327; MetaNetX MNXR103454 Closed in the default model.

47. RE3241R, EC 2.3.1.16
   H+ + malonyl-CoA + palmitoleoyl-CoA => CO2 + CoA + 3-Oxo-Cis-9-Octadecenoyl Coenzyme A  (endoplasmic reticulum)
   Genes: ELOVL5 or ELOVL1 or ELOVL6 or ELOVL2
   Evidence: PMID 10970790
   MetaNetX MNXR103846

48. RE3242R, EC 4.2.1.17
   H+ + NADPH + 3-Oxo-Cis-9-Octadecenoyl Coenzyme A <=> NADP+ + 3(S)-Hydroxy-Cis-9-Octadecenoyl Coenzyme A  (endoplasmic reticulum)
   Genes: ELOVL1
   Evidence: PMID 10970790
   MetaNetX MNXR103847

49. RE3243R, EC 4.2.1.17
   3(S)-Hydroxy-Cis-9-Octadecenoyl Coenzyme A <=> H2O + Trans,Cis-2,9-Octadecadienoyl Coenzyme A  (endoplasmic reticulum)
   Genes: ELOVL1
   Evidence: PMID 10970790, 11567032, 2114179
   MetaNetX MNXR103848

50. RE3244R
   H+ + NADPH + Trans,Cis-2,9-Octadecadienoyl Coenzyme A <=> NADP+ + oleoyl-CoA  (endoplasmic reticulum)
   Genes: ELOVL1
   Evidence: PMID 10970790
   MetaNetX MNXR103849

51. RE3224R
   H+ + malonyl-CoA + oleoyl-CoA => CO2 + CoA + 3-oxo-11-cis-eicosenoyl-CoA  (endoplasmic reticulum)
   Genes: ELOVL5 or ELOVL1 or ELOVL6 or ELOVL2
   Evidence: PMID 10970790
   MetaNetX MNXR103830

52. RE3227R
   H+ + NADPH + 3-oxo-11-cis-eicosenoyl-CoA <=> NADP+ + 3(S)-hydroxy-11-cis-eicosenoyl-CoA  (endoplasmic reticulum)
   Genes: ELOVL1
   Evidence: PMID 10970790
   MetaNetX MNXR103833

53. RE3228R
   3(S)-hydroxy-11-cis-eicosenoyl-CoA <=> H2O + trans,cis-2,11-eicosadienoyl-CoA  (endoplasmic reticulum)
   Genes: ELOVL1
   Evidence: PMID 10970790
   MetaNetX MNXR103834

54. RE3229R
   H+ + NADPH + trans,cis-2,11-eicosadienoyl-CoA <=> (11Z)-eicosenoyl-CoA + NADP+  (endoplasmic reticulum)
   Genes: ELOVL1
   Evidence: PMID 10970790
   MetaNetX MNXR103835

55. RE3225R
   (11Z)-eicosenoyl-CoA + H+ + malonyl-CoA => CO2 + CoA + 3-oxo-13cis-docosenoyl-CoA  (endoplasmic reticulum)
   Genes: ELOVL5 or ELOVL1 or ELOVL6 or ELOVL2
   Evidence: PMID 10970790
   MetaNetX MNXR103831

56. RE3230R
   H+ + NADPH + 3-oxo-13cis-docosenoyl-CoA <=> NADP+ + 3(S)-hydroxy-13-cis-docosenoyl-CoA  (endoplasmic reticulum)
   Genes: ELOVL1
   Evidence: PMID 10970790
   MetaNetX MNXR103836

57. RE3231R
   3(S)-hydroxy-13-cis-docosenoyl-CoA <=> H2O + trans,cis-2,13-docosadienoyl-CoA  (endoplasmic reticulum)
   Genes: ELOVL1
   Evidence: PMID 10970790
   MetaNetX MNXR103837

58. RE3232R
   H+ + NADPH + trans,cis-2,13-docosadienoyl-CoA <=> (13Z)-docosenoyl-CoA + NADP+  (endoplasmic reticulum)
   Genes: ELOVL1
   Evidence: PMID 10970790
   MetaNetX MNXR103838

59. RE3226R
   (13Z)-docosenoyl-CoA + H+ + malonyl-CoA => CO2 + CoA + 3-oxo-cis-15-tetracosaenoyl-CoA  (endoplasmic reticulum)
   Genes: ELOVL5 or ELOVL1 or ELOVL6 or ELOVL2
   Evidence: PMID 10970790
   MetaNetX MNXR103832

60. RE3234R, EC 1.1.1.35
   H+ + NADPH + 3-oxo-cis-15-tetracosaenoyl-CoA <=> NADP+ + 3(S)-hydroxy-cis-15-tetracosaenoyl-CoA  (endoplasmic reticulum)
   Genes: ELOVL1
   Evidence: PMID 10970790
   MetaNetX MNXR103840

61. RE3235R, EC 1.1.1.35
   3(S)-hydroxy-cis-15-tetracosaenoyl-CoA <=> H2O + trans,cis-2,15-tetracosadienoyl-CoA  (endoplasmic reticulum)
   Genes: ELOVL1
   Evidence: PMID 10970790
   MetaNetX MNXR103841

62. RE3236R
   H+ + NADPH + trans,cis-2,15-tetracosadienoyl-CoA <=> (15Z)-tetracosenoyl-CoA + NADP+  (endoplasmic reticulum)
   Genes: ELOVL1
   Evidence: PMID 10970790
   MetaNetX MNXR103842

Genes: ACOT7, ACOT2, PPT1, BAAT, ACOT4, ACOT1, ACOT6, PPT2, EGFL8, FASN, MCAT, OLAH, SCD, FADS2, FADS1, ELOVL5, ELOVL4, ELOVL6, ELOVL2, OXSM, LOXL2, ELOVL1

Subsystem: Fatty acid biosynthesis